Cysteine and methionine metabolism in an organism or community that the file does not name
Subsystem of S76_minglc_871_04-11-2021 (andreas-wagner-uzh/community-assembly-2022), a genome-scale metabolic model of an organism or community that the file does not name. It holds 8 reactions.
The model file names no subsystems; reactions are grouped by the subsystem or pathway that their identifiers have in BiGG, VMH, KEGG or MetaCyc, so a group may be only a fragment of its pathway.

1. 1,2-dihydroxy-5-(methylthio)pent-1-en-3-one:oxygen oxidoreductase
   O2 + 1,2-dihydroxy-3-keto-5-methylthiopentene → for + 4-methylthio 2-oxobutyrate  (cytosol)

2. L-Methionine:oxygen oxidoreductase (deaminating)
   NH3 + H2O2 + 4-methylthio 2-oxobutyrate → H2O + O2 + L-Methionine  (cytosol)

3. 3-Sulfino-L-alanine:2-oxoglutarate aminotransferase
   2-Oxoglutarate + 3sala → L-Glutamate + 3-Sulfinopyruvate  (cytosol)

4. 1-aminocyclopropane-1-carboxylate oxygenase (ethylene-forming)
   O2 + L-Ascorbate + 1-Aminocyclopropane-1-carboxylate → 2 H2O + CO2 + H+ + HCN + Dehydroascorbate + Ethylene  (cytosol)

5. Acetyl-CoA:L-homoserine O-acetyltransferase
   Acetyl-CoA + hom-L → CoA + O-Acetyl-L-homoserine  (cytosol)

6. O-Acetyl-L-homoserine acetate-lyase (adding methanethiol)
   H2S + O-Acetyl-L-homoserine → Acetate + Homocysteine  (cytosol)

7. O-phospho-L-serine:hydrogen-sulfide
   H2S + pser-L → Phosphate + L-Cysteine  (cytosol)

8. L-Cysteine L-homocysteine-lyase (deaminating)
   H2O + L-Cysteine ⇌ NH3 + Pyruvate + H2S  (cytosol)